One subsystem of Lactobacillus plantarum strain Nizo2257 (Tjmoutinho/Lactobacillus), a genome-scale metabolic model of Lactiplantibacillus plantarum: 16 reactions and 3 genes.
The model file names no subsystems; reactions are grouped by the subsystem or pathway that their identifiers have in BiGG, VMH, KEGG or MetaCyc, so a group may be only a fragment of its pathway.

1. L-Glutamate:tRNA(Glu) ligase (AMP-forming), EC 6.1.1.17, 6.1.1.24
   ATP + L-Glutamate + tRNA-Glu => PPi + AMP + H+ + L-Glutamyl-tRNA-Glu  (cytosol)
   Genes: 1590_._232_._peg_._994

2. precorrin-8X methylmutase, EC 5.4.1.2, 5.4.99.60
   2 H+ + Cobalt-precorrin 8 <=> Cobyrinate  (cytosol)
   Genes: 1590_._232_._peg_._1073

3. Precorrin 8X 11,12-methylmutase, EC 5.4.1.2, 5.4.99.61
   3 H+ + Precorrin 8 <=> Hydrogenobyrinate  (cytosol)
   Genes: 1590_._232_._peg_._1073

4. protoheme ferro-lyase (protoporphyrin-forming), EC 4.99.1.1
   Protoporphyrin + Fe2+ <=> Heme + 2 H+  (cytosol)
   Genes: 1590_._232_._peg_._2411

5. Nicotinate-nucleotide:dimethylbenzimidazole phospho-D-ribosyltransferase, EC 2.4.2.21
   Nicotinate ribonucleotide + Dimethylbenzimidazole => H+ + Niacin + alpha-Ribazole 5'-phosphate  (cytosol)

6. alpha-ribazole 5-phosphate phosphatase, EC 3.1.3.73
   H2O + alpha-Ribazole 5'-phosphate => Phosphate + alpha-Ribazole  (cytosol)

7. Adenosylcobalamin 5'-phosphate synthase, EC 2.7.8.26
   alpha-Ribazole + Adenosylcobinamide-GDP => H+ + GMP + Calomide  (cytosol)

8. Protoporphyrinogen-IX:oxygen oxidoreductase, EC 1.3.3.4
   6 H2O + 2 Protoporphyrin => 3 O2 + 2 ProtoporphyrinogenIX  (cytosol)

9. Coproporphyrinogen:oxygen oxidoreductase(decarboxylating), EC 1.3.3.3
   2 H2O + 2 CO2 + ProtoporphyrinogenIX => O2 + 2 H+ + CoproporphyrinogenIII  (cytosol)

10. Uroporphyrinogen-III carboxy-lyase, EC 4.1.1.37
   4 CO2 + CoproporphyrinogenIII => 4 H+ + UroporphyrinogenIII  (cytosol)

11. S-Adenosyl-L-methionine:uroporphyrin-III C-methyltransferase, EC 2.1.1.107
   2 S-Adenosyl-L-methionine + UroporphyrinogenIII => 2 S-Adenosyl-homocysteine + H+ + Precorrin 2  (cytosol)

12. S-Adenosyl-L-methionine:uroporphyrin-III C-methyltransferase, EC 1.3.1.76
   NAD + Precorrin 2 => NADH + 2 H+ + Sirohydrochlorin  (cytosol)

13. S-Adenosyl-L-methionine:uroporphyrin-III C-methyltransferase, EC 4.99.1.4
   Sirohydrochlorin + Fe2+ => 2 H+ + Siroheme  (cytosol)

14. ATP:cobinamide Cobeta-adenosyltransferase, EC 2.5.1.17
   ATP + H+ + Cobinamide => Triphosphate + Adenosyl cobinamide  (cytosol)

15. Adenosyl cobinamide kinase, EC 2.7.1.156
   ATP + Adenosyl cobinamide => ADP + H+ + Adenosyl cobinamide phosphate  (cytosol)

16. Adenosyl cobinamide phosphate guanyltransferase, EC 2.7.7.62
   GTP + Adenosyl cobinamide phosphate => PPi + H+ + Adenosylcobinamide-GDP  (cytosol)

Subsystem: Porphyrin and chlorophyll metabolism